# Sulfur cycle - Aeromonas sp. 2692-1
KEGG pathway aej01320
Organism: Aeromonas sp. 2692-1 (Prokaryotes > Bacteria > other Gammaproteobacteria > Aeromonas)
The steps and any description are KEGG's general ones. This genome's genes are matched to them by orthology.
Class: Pathway map

Assimilatory sulfate reduction, sulfate => H2S (module M00176, complete in this genome)
1) Sulfate => Adenylyl sulfate. ATP + Sulfate <=> Diphosphate + Adenylyl sulfate (R00529, EC 2.7.7.4). Catalysed by sulfate adenylyltransferase subunit 1: cysN (E5E97_00250); sulfate adenylyltransferase subunit 2: cysD (E5E97_00255).
2) Adenylyl sulfate => 3'-Phosphoadenylyl sulfate. ATP + Adenylyl sulfate <=> ADP + 3'-Phosphoadenylyl sulfate (R00509, EC 2.7.1.25). Catalysed by adenylylsulfate kinase: cysC (E5E97_00240).
3) 3'-Phosphoadenylyl sulfate => Sulfite. Thioredoxin + 3'-Phosphoadenylyl sulfate <=> Thioredoxin disulfide + Sulfite + Adenosine 3',5'-bisphosphate (R02021, EC 1.8.4.8). Catalysed by phosphoadenosine phosphosulfate reductase: E5E97_22800.
4) Sulfite => Hydrogen sulfide. Hydrogen sulfide + 3 NADP+ + 3 H2O <=> Sulfite + 3 NADPH + 3 H+ (R00858, EC 1.8.1.2). Catalysed by sulfite reductase (NADPH) flavoprotein alpha-component: E5E97_22790; sulfite reductase (NADPH) hemoprotein beta-component: cysI (E5E97_22795).

Further reactions
Hydrogen sulfide => Sulfur. Hydrogen sulfide + 2 Ferricytochrome c <=> Sulfur + 2 Ferrocytochrome c + 2 H+ (R09499, EC 1.8.2.3). Catalysed by cytochrome subunit of sulfide dehydrogenase: E5E97_19165.
Hydrogen sulfide => L-Cysteine. O-Acetyl-L-serine + Hydrogen sulfide <=> L-Cysteine + Acetate (R00897, EC 2.5.1.47). Catalysed by cysteine synthase: cysK (E5E97_20785).
Links Hydrogen sulfide and Sulfur. Hydrogen sulfide + NAD+ <=> Sulfur + NADH + H+ (R10419, EC 1.8.1.18). Catalysed by CoA-dependent NAD(P)H sulfur oxidoreductase: E5E97_03135.
Links Hydrogen sulfide and Sulfur. Hydrogen sulfide + NADP+ <=> Sulfur + NADPH + H+ (R10438, EC 1.8.1.18). Catalysed by CoA-dependent NAD(P)H sulfur oxidoreductase: E5E97_03135.
Links Tetrathionate and Thiosulfate. Tetrathionate + 2 e- <=> 2 Thiosulfate (R10150). Catalysed by tetrathionate reductase subunit A: ttrA (E5E97_22370); tetrathionate reductase subunit B: E5E97_22380; tetrathionate reductase subunit C: E5E97_22375.

Modules complete in this genome
Cysteine biosynthesis, serine => cysteine (M00021)
Assimilatory sulfate reduction, sulfate => H2S (M00176)
Sulfur reduction, sulfur => sulfide (M00986)
